One subsystem of TannulataAnkara (maureencarey/paradigm), a genome-scale metabolic model of an organism or community that the file does not name: 5 reactions and 3 genes.
The model file names no subsystems; reactions are grouped by the subsystem or pathway that their identifiers have in BiGG, VMH, KEGG or MetaCyc, so a group may be only a fragment of its pathway.

- 2 H+ + Lanosterol + 3 NADPH + 3 O2 => 4 4 dimethylcholesta 8 14 24 trienol + Formate + 4 H2O + 3 NADP+ in the cytosol. Cytochrome P450 lanosterol 14 alpha demethylase  NADP, encoded by TA04090-t26_1-p1.
- Farnesyl diphosphate + Isopentenyl diphosphate => Geranylgeranyl diphosphate + Diphosphate in the cytosol. Farnesyltranstransferase (EC 2.5.1.29), encoded by TA04455-t26_1-p1.
- 5alpha-cholest-8-en-3beta-ol => 5alpha-Cholest-7-en-3beta-ol in the cytosol. 5alpha-cholest-7-en-3beta-ol delta7-delta8-isomerase (EC 5.3.3.5), encoded by TA02650-t26_1-p1.
- Zymosterol => 5alpha-Cholesta-7,24-dien-3beta-ol in the cytosol. Delta8,24-cholestadien-3beta-ol delta7-delta8-isomerase (EC 5.3.3.5), encoded by TA02650-t26_1-p1.
- H+ + NADPH + O2 + Squalene => S Squalene 2 3 epoxide + H2O + NADP+ in the cytosol. Squalene monooxygenase (EC 1.14.99.7, 1.14.14.17), no gene assigned.

Subsystem: Cholesterol metabolism